165185.0 (lanl/friendlyNets): beta-Alanine metabolism
Organism: uncultured Eubacterium sp.
3 reactions and 5 genes.
The model file names no subsystems; reactions are grouped by the subsystem or pathway that their identifiers have in BiGG, VMH, KEGG or MetaCyc, so a group may be only a fragment of its pathway.

- L-Aspartate + H+ → beta-Alanine + CO2 in the cytosol. L-aspartate 1-carboxy-lyase (beta-alanine-forming) (EC 4.1.1.11, 4.1.1.15), encoded by SCJ82740.1.
- NADH + 2 H+ + beta-Alanine ⇌ 3-Aminopropanal + H2O + NAD in the cytosol. 3-aminopropanal:NAD+ oxidoreductase (EC 1.2.1.-, 1.2.1.19, 1.2.1.3), encoded by SCJ54369.1 or SCJ69308.1 or SCJ89356.1.
- ATP + beta-Alanine + Pantoate → PPi + AMP + 2 H+ + PAN in the cytosol. (R)-Pantoate:beta-alanine ligase (AMP-forming) (EC 6.3.2.1), encoded by SCJ82715.1.